fatty acid elongation -- saturated in Carica papaya
Subsystem of Carica_papaya_SEED_model (dengxiao01/model_contorl), a genome-scale metabolic model of Carica papaya. It holds 6 reactions and 1 gene.
The model file names no subsystems; reactions are grouped by the subsystem or pathway that their identifiers have in BiGG, VMH, KEGG or MetaCyc, so a group may be only a fragment of its pathway.

1. beta hydroxybutyryl acyl carrier protein dehydrase d0, EC 4.2.1.58
   Beta-3-hydroxybutyryl-ACPs => H2O + Crotonyl-ACPs  (stroma_0)
   Genes: evm.model.supercontig_20.223

2. (3R)-3-hydroxyoctanoyl-[acyl-carrier protein] hydro-lyase (oct-2-enoyl-[acyl-carrier protein]-forming), EC 4.2.1.59
   3-Hydroxy-octanoyl-ACPs <=> H2O + (2E)-Octenoyl-[acp]  (stroma_0)
   Genes: evm.model.supercontig_20.223

3. 3-oxo-cis-vaccenoyl-[acyl-carrier protein] reductase, EC 1.1.1.100
   NADP + (R)-3-hydroxy-cis-vacc-11-enoyl-[acp] <=> NADPH + H+ + 3-oxo-cis-vaccenoyl-ACPs  (stroma_0)
   Genes: unknown gene

4. 3-hydroxy-cis-vaccenoyl-[acyl-carrier protein] dehydratase, EC 4.2.1.61
   (R)-3-hydroxy-cis-vacc-11-enoyl-[acp] => H2O + a ( 2-trans-11-cis)-octadeca-2,11-dienoyl-[acyl-carrier protein]  (stroma_0)
   Genes: evm.model.supercontig_20.223

5. 3-oxo-stearoyl-[acyl-carrier protein] reductase, EC 1.1.1.100
   NADP + O-(S-3R-hydroxyoctadecanoylpantetheine-4'-phosphoryl)-L-serine residue <=> NADPH + H+ + 3-Oxostearoyl-[acp]  (stroma_0)
   Genes: unknown gene

6. 3-hydroxystearoyl-[acyl-carrier protein] dehydratase, EC 4.2.1.59
   O-(S-3R-hydroxyoctadecanoylpantetheine-4'-phosphoryl)-L-serine residue <=> H2O + (2E)-Octadecenoyl-[acp]  (stroma_0)
   Genes: evm.model.supercontig_20.223